One subsystem of AGORA2 Romboutsia nov ERR1022466, a genome-scale metabolic model of Romboutsia nov ERR1022466, version 2.01: 134 reactions and 109 genes.

reaction | equation | compartment | EC | gene rule | PMID
Demand for ATP, Cytosolic | ATP + H2O -> ADP + H+ + phosphate | cytosol | - | - | -
DNA replication | -> DNA replication | cytosol | - | ERR1022466.contigs.RAST.CDS.2090 and (ERR1022466.contigs.RAST.CDS.2565 or ERR1022466.contigs.RAST.CDS.1254) and unknown gene and ERR1022466.contigs.RAST.CDS.601 and unknown gene and ERR1022466.contigs.RAST.CDS.1895 and ERR1022466.contigs.RAST.CDS.764 and ERR1022466.contigs.RAST.CDS.1501 and ERR1022466.contigs.RAST.CDS.769 and ERR1022466.contigs.RAST.CDS.111 and unknown gene and ERR1022466.contigs.RAST.CDS.2222 and ERR1022466.contigs.RAST.CDS.1170 and unknown gene and ERR1022466.contigs.RAST.CDS.1399 and ERR1022466.contigs.RAST.CDS.2089 and ERR1022466.contigs.RAST.CDS.561 and ERR1022466.contigs.RAST.CDS.767 and ERR1022466.contigs.RAST.CDS.1484 and unknown gene and (ERR1022466.contigs.RAST.CDS.977 or ERR1022466.contigs.RAST.CDS.1165 or ERR1022466.contigs.RAST.CDS.2131) and (ERR1022466.contigs.RAST.CDS.1227 or ERR1022466.contigs.RAST.CDS.2577 or ERR1022466.contigs.RAST.CDS.789) and ERR1022466.contigs.RAST.CDS.763 | -
Protein biosynthesis | -> Protein biosynthesis | cytosol | - | ERR1022466.contigs.RAST.CDS.1381 and ERR1022466.contigs.RAST.CDS.613 and ERR1022466.contigs.RAST.CDS.2165 and unknown gene and ERR1022466.contigs.RAST.CDS.155 and ERR1022466.contigs.RAST.CDS.1626 and ERR1022466.contigs.RAST.CDS.160 and unknown gene and ERR1022466.contigs.RAST.CDS.2255 and ERR1022466.contigs.RAST.CDS.788 and ERR1022466.contigs.RAST.CDS.2242 and ERR1022466.contigs.RAST.CDS.153 and ERR1022466.contigs.RAST.CDS.572 and ERR1022466.contigs.RAST.CDS.2106 and ERR1022466.contigs.RAST.CDS.1401 and ERR1022466.contigs.RAST.CDS.161 and ERR1022466.contigs.RAST.CDS.1950 and ERR1022466.contigs.RAST.CDS.103 and ERR1022466.contigs.RAST.CDS.135 and ERR1022466.contigs.RAST.CDS.1942 and ERR1022466.contigs.RAST.CDS.143 and ERR1022466.contigs.RAST.CDS.100 and ERR1022466.contigs.RAST.CDS.157 and ERR1022466.contigs.RAST.CDS.1412 and ERR1022466.contigs.RAST.CDS.104 and ERR1022466.contigs.RAST.CDS.145 and ERR1022466.contigs.RAST.CDS.1209 and ERR1022466.contigs.RAST.CDS.1423 and ERR1022466.contigs.RAST.CDS.94 and ERR1022466.contigs.RAST.CDS.109 and ERR1022466.contigs.RAST.CDS.770 and ERR1022466.contigs.RAST.CDS.2047 and ERR1022466.contigs.RAST.CDS.152 and ERR1022466.contigs.RAST.CDS.166 and ERR1022466.contigs.RAST.CDS.144 and ERR1022466.contigs.RAST.CDS.794 and ERR1022466.contigs.RAST.CDS.165 and ERR1022466.contigs.RAST.CDS.1951 and ERR1022466.contigs.RAST.CDS.1384 and ERR1022466.contigs.RAST.CDS.1492 and ERR1022466.contigs.RAST.CDS.134 and ERR1022466.contigs.RAST.CDS.140 and ERR1022466.contigs.RAST.CDS.207 and ERR1022466.contigs.RAST.CDS.167 and ERR1022466.contigs.RAST.CDS.156 and ERR1022466.contigs.RAST.CDS.151 and ERR1022466.contigs.RAST.CDS.99 and ERR1022466.contigs.RAST.CDS.994 and ERR1022466.contigs.RAST.CDS.1946 and ERR1022466.contigs.RAST.CDS.856 and ERR1022466.contigs.RAST.CDS.2178 and ERR1022466.contigs.RAST.CDS.163 and ERR1022466.contigs.RAST.CDS.171 and ERR1022466.contigs.RAST.CDS.170 and ERR1022466.contigs.RAST.CDS.1945 and (ERR1022466.contigs.RAST.CDS.142 or ERR1022466.contigs.RAST.CDS.65) and ERR1022466.contigs.RAST.CDS.1764 and ERR1022466.contigs.RAST.CDS.2496 and ERR1022466.contigs.RAST.CDS.209 and ERR1022466.contigs.RAST.CDS.98 and ERR1022466.contigs.RAST.CDS.162 and ERR1022466.contigs.RAST.CDS.1958 and ERR1022466.contigs.RAST.CDS.2164 and ERR1022466.contigs.RAST.CDS.154 and ERR1022466.contigs.RAST.CDS.1488 and ERR1022466.contigs.RAST.CDS.848 and (ERR1022466.contigs.RAST.CDS.2002 or ERR1022466.contigs.RAST.CDS.888) and ERR1022466.contigs.RAST.CDS.2221 and ERR1022466.contigs.RAST.CDS.164 and ERR1022466.contigs.RAST.CDS.169 and ERR1022466.contigs.RAST.CDS.159 and ERR1022466.contigs.RAST.CDS.168 and ERR1022466.contigs.RAST.CDS.2046 and ERR1022466.contigs.RAST.CDS.2257 and ERR1022466.contigs.RAST.CDS.790 and unknown gene and ERR1022466.contigs.RAST.CDS.158 | -
RNA transcription | -> RNA transcription | cytosol | - | unknown genes and ERR1022466.contigs.RAST.CDS.986 and ERR1022466.contigs.RAST.CDS.101 and unknown gene and (ERR1022466.contigs.RAST.CDS.2566 or ERR1022466.contigs.RAST.CDS.383) and ERR1022466.contigs.RAST.CDS.141 and unknown gene and ERR1022466.contigs.RAST.CDS.102 and ERR1022466.contigs.RAST.CDS.771 and ERR1022466.contigs.RAST.CDS.1482 and ERR1022466.contigs.RAST.CDS.1491 and ERR1022466.contigs.RAST.CDS.1452 | -
Boundary reactions, cytosol, leaves the system: 4-Hydroxy-benzyl alcohol; 5-deoxyribose; Hydroquinone.
Boundary reactions, extracellular space, both ways: 1,2-Diacyl-sn-glycerol (dioctadecanoyl, n-C18:0); meso-2,6-Diaminoheptanedioate; 4-Aminobutanoate; L-cysteate(1-); Acetaldehyde; N-acetyl-D-glucosamine; Adenosine; Adenosylcobalamin; D-alanine; L-alanine; L-alanyl-L-aspartate; L-alanyl-L-glutamine; L-alanyl-L-glutamate; L-alanylglycine; L-alanyl-L-histidine; L-alanyl-L-leucine; L-alanyl-L-threonine; L-arabinose; Arbutin; L-arginine; Arsenobetaine; arsenite; arsenate; (R)-3-hydroxybutyrate; Biotin; butanesulfonate; calcium(2+); Cob(I)alamin; Cob(II)alamin; Cadmium; cellobiose; L-cysteinylglycine; Chloride; Carbon dioxide; Co2+; chromate; Cu2+; Cytidine; 2-deoxyadenosine; Deoxycytidine; Deoxyguanosine; Deoxyinosine; 2-deoxy-D-ribose; Deoxyuridine; ethanesulfonate; Ethanol; Fe2+; Fe3+; Ferrichrome; Formate; D-Fructose; Fumarate; galactitol; D-Glucosamine; glycolaldehyde; D-glucose; L-glutamate; Glycine; Glycyl-L-asparagine; Glycyl-L-aspartate; glycine betaine; Glycerol; Glycerol 3-phosphate; Gly-Cys; Glycyl-L-glutamine; Glycyl-L-glutamate; Glycylleucine; Glycyl-L-methionine; Glycylphenylalanine; Glycylproline; Glycyl-L-tyrosine; proton; Water; hexanesulfonate; Hg2+; L-histidine; Hypoxanthine; L-isoleucine; Indole; Inosine; Isethionic acid; potassium; L-leucine; L-lysine; Maltose; D-Mannose; L-methionine; L-methionyl-L-alanine; magnesium; Mn2+; D-Mannitol; 3-(n-Morpholino)Propanesulfonic Acid; Menaquinone 7; methanesulfonate; Sodium; Nicotinate; Ammonium; O2; Ornithine; Lead; L-phenylalanine; Protoheme; hydrogenphosphate; (R)-Pantothenate; Putrescine; D-ribose; Riboflavin; Salicin; D-glucitol; sulfate; Spermidine; Succinate; Sucrose; sulfoacetate; Taurine; Thiamin; L-threonine; Thymidine; Trehalose; L-tryptophan; L-tyrosine; uracil; Uridine; L-valine; Zinc.
Boundary reactions, cytosol, both ways: Produced biomass; Peptidoglycan polymer (n-1 subunits).

Subsystem: Exchange/demand reaction